1206458.0 (lanl/friendlyNets): Propanoate metabolism
Organism: Novosphingobium sp. MBES04
3 reactions and 11 genes.
The model file names no subsystems; reactions are grouped by the subsystem or pathway that their identifiers have in BiGG, VMH, KEGG or MetaCyc, so a group may be only a fragment of its pathway.

reaction | equation | compartment | EC | gene rule | PMID
rxn00675_c0: Propionyladenylate:CoA propionyltransferase | Propionyladenylate + CoA => AMP + H+ + Propionyl-CoA | cytosol | 6.2.1.1, 6.2.1.17 | GAM06827.1 or GAM06823.1 | -
rxn00670_c0: propanoyl-CoA:phosphate propanoyltransferase | Phosphate + Propionyl-CoA <=> Propionyl phosphate + CoA | cytosol | 2.3.1.-, 2.3.1.222, 2.3.1.8 | GAM06616.1 | -
rxn01710_c0: Propane-1,3-diol:NAD+ 1-oxidoreductase | Propanal + NADH + H+ <=> Optal + NAD | cytosol | 1.1.1.1, 1.1.1.202 | GAM03054.1 or GAM04493.1 or GAM06731.1 or GAM07657.1 or GAM07134.1 or GAM04181.1 or GAM03053.1 or GAM06757.1 | -